Pathway: Metabolic pathways - Escherichia coli LF82 (part 9 of 9)
KEGG pathway elf01100
Organism: Escherichia coli LF82 (Prokaryotes > Bacteria > Enterobacteria > Escherichia)
Projected from a reference pathway through KEGG orthologs, so not all of it need apply to this organism.

Further reactions:
  Nicotinamide D-ribonucleotide <=> NAD+. ATP + Nicotinamide D-ribonucleotide <=> Diphosphate + NAD+ (R00137, EC 2.7.7.1, 2.7.7.18). Catalysed by nicotinate-nucleotide adenylyltransferase: nadD; HTH-type transcriptional regulator, transcriptional repressor of NAD biosynthesis genes: nadR.
  Nicotinamide D-ribonucleotide <=> Nicotinate D-ribonucleotide. Nicotinamide D-ribonucleotide + H2O <=> Nicotinate D-ribonucleotide + Ammonia (R02322, EC 3.5.1.42). Catalysed by nicotinamide-nucleotide amidase: ygad (LF82_3126).
  Nicotinamide-beta-riboside <=> Nicotinamide D-ribonucleotide. ATP + Nicotinamide-beta-riboside <=> ADP + Nicotinamide D-ribonucleotide (R02324, EC 2.7.1.22). Catalysed by HTH-type transcriptional regulator, transcriptional repressor of NAD biosynthesis genes: nadR.
  Propane-1,2-diol <=> Propanal. Propane-1,2-diol <=> Propanal + H2O (R02376, EC 4.2.1.28). Catalysed by propanediol dehydratase large subunit: LF82_332; propanediol dehydratase medium subunit: LF82_333; propanediol dehydratase small subunit: LF82_334.
  Propane-1-ol <=> Propanal. Propane-1-ol + NAD+ <=> Propanal + NADH + H+ (R02377, EC 1.1.1.202). Catalysed by 1-propanol dehydrogenase: LF82_344.
  L-Rhamnose <=> L-Rhamnulose (R02437, EC 5.3.1.14). Catalysed by L-rhamnose isomerase: rhaA (LF82_1864).
  L-Rhamnulose <=> L-Rhamnulose 1-phosphate. ATP + L-Rhamnulose <=> ADP + L-Rhamnulose 1-phosphate (R03014, EC 2.7.1.5). Catalysed by rhamnulokinase: rhaB.
  L-Rhamnulose 1-phosphate <=> Glycerone phosphate. L-Rhamnulose 1-phosphate <=> Glycerone phosphate + (S)-Lactaldehyde (R02263, EC 4.1.2.19). Catalysed by rhamnulose-1-phosphate aldolase: rhad.
  L-Rhamnonate <=> 2-Dehydro-3-deoxy-L-rhamnonate. L-Rhamnonate <=> 2-Dehydro-3-deoxy-L-rhamnonate + H2O (R03774, EC 4.2.1.90). Catalysed by L-rhamnonate dehydratase: yfaW (LF82_3043).
  2-Dehydro-3-deoxy-L-rhamnonate <=> (S)-Lactaldehyde. 2-Dehydro-3-deoxy-L-rhamnonate <=> (S)-Lactaldehyde + Pyruvate (R02261, EC 4.1.2.53). Catalysed by 2-dehydro-3-deoxy-L-rhamnonate aldolase: yfaU (LF82_3041).
  Deoxycytidine <=> Deoxyuridine. Deoxycytidine + H2O <=> Deoxyuridine + Ammonia (R02485, EC 3.5.4.5). Catalysed by cytidine deaminase: cdd.
  Deoxyuridine <=> dUMP. ATP + Deoxyuridine <=> ADP + dUMP (R02099, EC 2.7.1.21). Catalysed by thymidine kinase: tdk.
  Deoxyuridine <=> dUMP. dUMP + H2O <=> Deoxyuridine + Orthophosphate (R02102, EC 3.1.3.5, 3.1.3.89, 3.1.3.-). Catalysed by 5'-nucleotidase: nagD; 5'/3'-nucleotidase: surE; 5'-deoxynucleotidase: yfbR; pyrimidine 5'-nucleotidase: yjjG; 5'-nucleotidase / UDP-sugar diphosphatase: ushA.
  Deoxyuridine <=> Uracil. Deoxyuridine + Orthophosphate <=> Uracil + 2-Deoxy-D-ribose 1-phosphate (R02484, EC 2.4.2.3, 2.4.2.4, 2.4.2.1). Catalysed by uridine phosphorylase: udp; thymidine phosphorylase: deoA; purine-nucleoside phosphorylase: xapA; purine-nucleoside phosphorylase: deoD.
  (R)-Lactaldehyde <=> Methylglyoxal. (R)-Lactaldehyde + NAD+ <=> Methylglyoxal + NADH + H+ (R02527, EC 1.1.1.79). Catalysed by glyoxylate/hydroxypyruvate reductase: ghrA.
  (R)-S-Lactoylglutathione <=> Methylglyoxal. (R)-S-Lactoylglutathione <=> Glutathione + Methylglyoxal (R02530, EC 4.4.1.5). Catalysed by lactoylglutathione lyase: gloA (LF82_0861).
  Mannitol <=> D-Mannitol 1-phosphate. Protein N(pi)-phospho-L-histidine + Mannitol <=> Protein histidine + D-Mannitol 1-phosphate (R02704, EC 2.7.1.197). Catalysed by mannitol PTS system EIIA component: cmtB (LF82_0328); mannitol PTS system EIICBA or EIICB component: cmtA (LF82_0327), mtlA (LF82_1406).
  beta-D-Fructose 6-phosphate <=> alpha-D-Glucose 6-phosphate. alpha-D-Glucose 6-phosphate <=> beta-D-Fructose 6-phosphate (R02740, EC 5.3.1.9). Catalysed by glucose-6-phosphate isomerase: pgi.
  2-Deoxy-D-ribose 1-phosphate <=> 2-Deoxy-D-ribose 5-phosphate (R02749, EC 5.4.2.7). Catalysed by phosphopentomutase: deoB, yhfW.
  2-Deoxy-D-ribose 5-phosphate <=> D-Glyceraldehyde 3-phosphate. 2-Deoxy-D-ribose 5-phosphate <=> D-Glyceraldehyde 3-phosphate + Acetaldehyde (R01066, EC 4.1.2.4). Catalysed by deoxyribose-phosphate aldolase: deoC (LF82_0466).
  2-Deoxy-D-ribose 5-phosphate <=> Deoxyribose. 2-Deoxy-D-ribose 5-phosphate + ADP <=> Deoxyribose + ATP (R02750, EC 2.7.1.15). Catalysed by ribokinase: rbsK.
  3-Oxoacyl-[acyl-carrier protein] <=> (3R)-3-Hydroxyacyl-[acyl-carrier protein]. (3R)-3-Hydroxyacyl-[acyl-carrier protein] + NADP+ <=> 3-Oxoacyl-[acyl-carrier protein] + NADPH + H+ (R02767, EC 1.1.1.100). Catalysed by 3-oxoacyl-[acyl-carrier protein] reductase: fabG.
  (3R)-3-Hydroxyacyl-[acyl-carrier protein] <=> trans-2,3-Dehydroacyl-[acyl-carrier protein]. (3R)-3-Hydroxyacyl-[acyl-carrier protein] <=> trans-2,3-Dehydroacyl-[acyl-carrier protein] + H2O (R10208, EC 4.2.1.59). Catalysed by 3-hydroxyacyl-[acyl-carrier protein] dehydratase / trans-2-decenoyl-[acyl-carrier protein] isomerase: fabA; 3-hydroxyacyl-[acyl-carrier-protein] dehydratase: fabZ.
  UDP-N-acetylmuramoyl-L-alanine <=> UDP-N-acetylmuramoyl-L-alanyl-D-glutamate. ATP + UDP-N-acetylmuramoyl-L-alanine + D-Glutamate <=> ADP + Orthophosphate + UDP-N-acetylmuramoyl-L-alanyl-D-glutamate (R02783, EC 6.3.2.9). Catalysed by UDP-N-acetylmuramoylalanine--D-glutamate ligase: murD (LF82_1418).
  UDP-N-acetylmuramoyl-L-alanyl-gamma-D-glutamyl-L-lysine <=> UDPMurNAc(oyl-L-Ala-D-gamma-Glu-L-Lys-D-Ala-D-Ala). ATP + UDP-N-acetylmuramoyl-L-alanyl-gamma-D-glutamyl-L-lysine + D-Alanyl-D-alanine <=> ADP + Orthophosphate + UDPMurNAc(oyl-L-Ala-D-gamma-Glu-L-Lys-D-Ala-D-Ala) (R04573, EC 6.3.2.10). Catalysed by UDP-N-acetylmuramoyl-tripeptide--D-alanyl-D-alanine ligase: murF.
  UDPMurNAc(oyl-L-Ala-D-gamma-Glu-L-Lys-D-Ala-D-Ala) <=> MurAc(oyl-L-Ala-D-gamma-Glu-L-Lys-D-Ala-D-Ala)-diphospho-undecaprenol. UDPMurNAc(oyl-L-Ala-D-gamma-Glu-L-Lys-D-Ala-D-Ala) + di-trans,poly-cis-Undecaprenyl phosphate <=> UMP + MurAc(oyl-L-Ala-D-gamma-Glu-L-Lys-D-Ala-D-Ala)-diphospho-undecaprenol (R05629, EC 2.7.8.13). Catalysed by phospho-N-acetylmuramoyl-pentapeptide-transferase: mraY.
  MurAc(oyl-L-Ala-D-gamma-Glu-L-Lys-D-Ala-D-Ala)-diphospho-undecaprenol <=> Undecaprenyl-diphospho-N-acetylmuramoyl-(N-acetylglucosamine)-L-alanyl-gamma-D-glutamyl-L-lysyl-D-alanyl-D-alanine. MurAc(oyl-L-Ala-D-gamma-Glu-L-Lys-D-Ala-D-Ala)-diphospho-undecaprenol + UDP-N-acetyl-alpha-D-glucosamine <=> Undecaprenyl-diphospho-N-acetylmuramoyl-(N-acetylglucosamine)-L-alanyl-gamma-D-glutamyl-L-lysyl-D-alanyl-D-alanine + UDP (R05662, EC 2.4.1.227). Catalysed by UDP-N-acetylglucosamine--N-acetylmuramyl-(pentapeptide) pyrophosphoryl-undecaprenol N-acetylglucosamine transferase: murG.
  XTP <=> Xanthosine 5'-phosphate. XTP + H2O <=> Xanthosine 5'-phosphate + Diphosphate (R02720, EC 3.6.1.66). Catalysed by XTP/dITP diphosphohydrolase: rdgB.
  L-Sorbose <=> Sorbose 1-phosphate. Protein N(pi)-phospho-L-histidine + L-Sorbose <=> Protein histidine + Sorbose 1-phosphate (R04076, EC 2.7.1.206). Catalysed by sorbose PTS system EIIA component: LF82_636; sorbose PTS system EIIB component: LF82_635; sorbose PTS system EIIC component: LF82_634; sorbose PTS system EIID component: LF82_633.
  Pantetheine <=> Pantetheine 4'-phosphate. ATP + Pantetheine <=> ADP + Pantetheine 4'-phosphate (R02971, EC 2.7.1.33). Catalysed by type I pantothenate kinase: coaA.
  3-Mercaptolactate <=> Mercaptopyruvate. 3-Mercaptolactate + NAD+ <=> Mercaptopyruvate + NADH + H+ (R03104, EC 1.1.1.27). Catalysed by L-lactate dehydrogenase: LF82_646.
  UDP-N-acetylmuramoyl-L-alanine <=> UDP-N-acetylmuramate. ATP + UDP-N-acetylmuramate + L-Alanine <=> ADP + Orthophosphate + UDP-N-acetylmuramoyl-L-alanine (R03193, EC 6.3.2.8). Catalysed by UDP-N-acetylmuramate--alanine ligase: murC (LF82_1417).
  O-Acetyl-L-homoserine <=> L-Cystathionine. O-Acetyl-L-homoserine + L-Cysteine <=> L-Cystathionine + Acetate (R03217, EC 2.5.1.48). Catalysed by cystathionine gamma-synthase: metB.
  Pseudouridine <=> Pseudouridine 5'-phosphate. ATP + Pseudouridine <=> ADP + Pseudouridine 5'-phosphate (R03315, EC 2.7.1.83). Catalysed by pseudouridine kinase: yeiC (LF82_3009).
  (R)-3-(4-Hydroxyphenyl)lactate <=> 3-(4-Hydroxyphenyl)pyruvate. (R)-3-(4-Hydroxyphenyl)lactate + NAD+ <=> 3-(4-Hydroxyphenyl)pyruvate + NADH + H+ (R03337, EC 1.1.1.237). Catalysed by hydroxycarboxylate dehydrogenase B: ybiC.
  (R)-3-(4-Hydroxyphenyl)lactate <=> 3-(4-Hydroxyphenyl)pyruvate. (R)-3-(4-Hydroxyphenyl)lactate + NADP+ <=> 3-(4-Hydroxyphenyl)pyruvate + NADPH + H+ (R03339, EC 1.1.1.237). Catalysed by hydroxycarboxylate dehydrogenase B: ybiC.
  2',3'-Cyclic AMP <=> 3'-AMP. 2',3'-Cyclic AMP + H2O <=> 3'-AMP (R03537, EC 3.1.4.16). Catalysed by 2',3'-cyclic-nucleotide 2'-phosphodiesterase / 3'-nucleotidase: cpdB (LF82_0344).
  3'-AMP <=> Adenosine. 3'-AMP + H2O <=> Adenosine + Orthophosphate (R01562, EC 3.1.3.6). Catalysed by 2',3'-cyclic-nucleotide 2'-phosphodiesterase / 3'-nucleotidase: cpdB; 5'/3'-nucleotidase: surE.
  2',3'-Cyclic UMP <=> 3'-UMP. 2',3'-Cyclic UMP + H2O <=> 3'-UMP (R03538, EC 3.1.4.16). Catalysed by 2',3'-cyclic-nucleotide 2'-phosphodiesterase / 3'-nucleotidase: cpdB.
  3'-UMP <=> Uridine. 3'-UMP + H2O <=> Uridine + Orthophosphate (R01877, EC 3.1.3.6). Catalysed by 2',3'-cyclic-nucleotide 2'-phosphodiesterase / 3'-nucleotidase: cpdB; 5'/3'-nucleotidase: surE.
  Carbamate <=> Carbamoyl phosphate. ATP + Carbamate <=> ADP + Carbamoyl phosphate (R01395, EC 2.7.2.2, 6.3.5.5). Catalysed by carbamate kinase: yahI, ybcF, yqeA, LF82_591, LF82_716; carbamoyl-phosphate synthase large subunit: carB; carbamoyl-phosphate synthase small subunit: carA.
  D-Allose <=> D-Allose 6-phosphate. ATP + D-Allose <=> ADP + D-Allose 6-phosphate (R03576, EC 2.7.1.55). Catalysed by allose kinase: alsK (LF82_0079).
  D-Allose 6-phosphate <=> D-Allulose 6-phosphate (R09030, EC 5.3.1.6). Catalysed by ribose 5-phosphate isomerase B: rpiB, unnamed protein product.
  D-Allulose 6-phosphate <=> D-Fructose 6-phosphate (R09031, EC 5.1.3.-). Catalysed by D-allulose-6-phosphate 3-epimerase: alsE (LF82_0078).
  L-Selenocysteine <=> L-Alanine + Hydrogen selenide. L-Selenocysteine + Reduced acceptor <=> Hydrogen selenide + L-Alanine + Acceptor (R03599, EC 4.4.1.16). Catalysed by cysteine desulfurase / selenocysteine lyase: sufS (LF82_2205).
  Hydrogen selenide <=> Selenophosphoric acid. ATP + Hydrogen selenide + H2O <=> AMP + Selenophosphoric acid + Orthophosphate (R03595, EC 2.7.9.3). Catalysed by selenide, water dikinase: selD (LF82_2113).
  Selenophosphoric acid <=> L-Selenocysteinyl-tRNA(Sec). L-Seryl-tRNA(Sec) + Selenophosphoric acid <=> L-Selenocysteinyl-tRNA(Sec) + Orthophosphate (R08219, EC 2.9.1.1). Catalysed by L-seryl-tRNA(Ser) seleniumtransferase: selA (LF82_2110).
  Linoleate <=> Phosphatidylcholine. Phosphatidylcholine + H2O <=> 1-Acyl-sn-glycero-3-phosphocholine + Linoleate (R07064, EC 3.1.1.4). Catalysed by phospholipase A1/A2: pldA.
  Glutaminyl-tRNA <=> L-Glutamine. ATP + L-Glutamine + tRNA(Gln) <=> AMP + Diphosphate + Glutaminyl-tRNA (R03652, EC 6.1.1.18). Catalysed by glutaminyl-tRNA synthetase: glnS (LF82_0856).
  Phylloquinone <=> Phylloquinol. Phylloquinone + NADH + H+ <=> Phylloquinol + NAD+ (R03816, EC 1.6.5.2). Catalysed by NAD(P)H dehydrogenase (quinone): wrbA, LF82_421; NAD(P)H dehydrogenase (quinone): ytfG.
  2',3'-Cyclic CMP <=> 3'-CMP. 2',3'-Cyclic CMP + H2O <=> 3'-CMP (R03929, EC 3.1.4.16). Catalysed by 2',3'-cyclic-nucleotide 2'-phosphodiesterase / 3'-nucleotidase: cpdB.
  3'-CMP <=> Cytidine. 3'-CMP + H2O <=> Cytidine + Orthophosphate (R02370, EC 3.1.3.6). Catalysed by 2',3'-cyclic-nucleotide 2'-phosphodiesterase / 3'-nucleotidase: cpdB; 5'/3'-nucleotidase: surE.
  3-Hydroxyisovaleryl-CoA <=> 3-Methylcrotonyl-CoA. 3-Hydroxyisovaleryl-CoA <=> 3-Methylcrotonyl-CoA + H2O (R04137, EC 4.2.1.17). Catalysed by 3-hydroxyacyl-CoA dehydrogenase / enoyl-CoA hydratase / 3-hydroxybutyryl-CoA epimerase: fadJ; 3-hydroxyacyl-CoA dehydrogenase / enoyl-CoA hydratase / 3-hydroxybutyryl-CoA epimerase / enoyl-CoA isomerase: fadB.
  alpha-D-Galactosyl-(1->4)-beta-D-galactosyl-(1->4)-beta-D-glucosyl-(1<->1)-ceramide <=> Lactosylceramide. alpha-D-Galactosyl-(1->4)-beta-D-galactosyl-(1->4)-beta-D-glucosyl-(1<->1)-ceramide + H2O <=> D-Galactose + Lactosylceramide (R03618, EC 3.2.1.22). Catalysed by alpha-galactosidase: melA.
  (2S,3S)-3-Hydroxy-2-methylbutanoyl-CoA <=> 2-Methylacetoacetyl-CoA. (2S,3S)-3-Hydroxy-2-methylbutanoyl-CoA + NAD+ <=> 2-Methylacetoacetyl-CoA + NADH + H+ (R04203, EC 1.1.1.35). Catalysed by 3-hydroxyacyl-CoA dehydrogenase / enoyl-CoA hydratase / 3-hydroxybutyryl-CoA epimerase: fadJ; 3-hydroxyacyl-CoA dehydrogenase / enoyl-CoA hydratase / 3-hydroxybutyryl-CoA epimerase / enoyl-CoA isomerase: fadB.
  (2S,3S)-3-Hydroxy-2-methylbutanoyl-CoA <=> 2-Methylbut-2-enoyl-CoA. (2S,3S)-3-Hydroxy-2-methylbutanoyl-CoA <=> 2-Methylbut-2-enoyl-CoA + H2O (R04204, EC 4.2.1.17). Catalysed by 3-hydroxyacyl-CoA dehydrogenase / enoyl-CoA hydratase / 3-hydroxybutyryl-CoA epimerase: fadJ; 3-hydroxyacyl-CoA dehydrogenase / enoyl-CoA hydratase / 3-hydroxybutyryl-CoA epimerase / enoyl-CoA isomerase: fadB.
  L-Selenocysteine <=> L-Selenocystathionine. O-Phosphorylhomoserine + L-Selenocysteine <=> L-Selenocystathionine + Orthophosphate (R04944, EC 2.5.1.48). Catalysed by cystathionine gamma-synthase: metB.
  L-Selenocystathionine <=> Selenohomocysteine. L-Selenocystathionine + H2O <=> Selenohomocysteine + Ammonia + Pyruvate (R04941, EC 4.4.1.13). Catalysed by cysteine-S-conjugate beta-lyase: metC; cysteine-S-conjugate beta-lyase: malY, LF82_449.
  Selenohomocysteine <=> L-Selenomethionine. Selenohomocysteine + 5-Methyltetrahydropteroyltri-L-glutamate <=> L-Selenomethionine + Tetrahydropteroyltri-L-glutamate (R09365, EC 2.1.1.13, 2.1.1.14). Catalysed by 5-methyltetrahydrofolate--homocysteine methyltransferase: metH; 5-methyltetrahydropteroyltriglutamate--homocysteine methyltransferase: metE.
  L-Selenomethionine <=> Selenomethionyl-tRNA(Met). ATP + L-Selenomethionine + tRNA(Met) <=> AMP + Diphosphate + Selenomethionyl-tRNA(Met) (R04773, EC 6.1.1.10). Catalysed by methionyl-tRNA synthetase: metG (LF82_1322).
  L-Selenocysteine <=> L-Selenocystathionine. O-Succinyl-L-homoserine + L-Selenocysteine <=> L-Selenocystathionine + Succinate (R04946, EC 2.5.1.48). Catalysed by cystathionine gamma-synthase: metB.
  D-Urobilinogen <=> Bilirubin beta-diglucuronide. Bilirubin beta-diglucuronide + 2 H2O + 3 Reduced acceptor <=> D-Urobilinogen + 2 D-Glucuronate + 3 Acceptor (R04979, EC 3.2.1.31). Catalysed by beta-glucuronidase: uidA.
  2',3'-Cyclic GMP <=> Guanosine 3'-phosphate. 2',3'-Cyclic GMP + H2O <=> Guanosine 3'-phosphate (R05135, EC 3.1.4.16). Catalysed by 2',3'-cyclic-nucleotide 2'-phosphodiesterase / 3'-nucleotidase: cpdB.
  Guanosine 3'-phosphate <=> Guanosine. Guanosine 3'-phosphate + H2O <=> Guanosine + Orthophosphate (R02148, EC 3.1.3.6). Catalysed by 2',3'-cyclic-nucleotide 2'-phosphodiesterase / 3'-nucleotidase: cpdB; 5'/3'-nucleotidase: surE.
  trans-3-Chloroallyl aldehyde <=> trans-3-Chloro-2-propene-1-ol. trans-3-Chloro-2-propene-1-ol + NAD+ <=> trans-3-Chloroallyl aldehyde + NADH + H+ (R05233, EC 1.1.1.1). Catalysed by S-(hydroxymethyl)glutathione dehydrogenase / alcohol dehydrogenase: frmA; acetaldehyde dehydrogenase / alcohol dehydrogenase: adhE; alcohol dehydrogenase, propanol-preferring: adhP; alcohol dehydrogenase: yiaY.
  cis-3-Chloroallyl aldehyde <=> cis-3-Chloro-2-propene-1-ol. cis-3-Chloro-2-propene-1-ol + NAD+ <=> cis-3-Chloroallyl aldehyde + NADH + H+ (R05234, EC 1.1.1.1). Catalysed by S-(hydroxymethyl)glutathione dehydrogenase / alcohol dehydrogenase: frmA; acetaldehyde dehydrogenase / alcohol dehydrogenase: adhE; alcohol dehydrogenase, propanol-preferring: adhP; alcohol dehydrogenase: yiaY.
  cis-2-Chloro-4-carboxymethylenebut-2-en-1,4-olide <=> 2-Chloromaleylacetate. cis-2-Chloro-4-carboxymethylenebut-2-en-1,4-olide + H2O <=> 2-Chloromaleylacetate (R05511, EC 3.1.1.45). Catalysed by carboxymethylenebutenolidase: yghX, ysgA.
  Biuret <=> Urea-1-carboxylate. Biuret + H2O <=> Urea-1-carboxylate + Ammonia (R05563, EC 3.5.1.84). Catalysed by biuret amidohydrolase: LF82_595.
  D-Galactarate <=> 5-Dehydro-4-deoxy-D-glucarate. D-Galactarate <=> 5-Dehydro-4-deoxy-D-glucarate + H2O (R05608, EC 4.2.1.42). Catalysed by galactarate dehydratase: garD (LF82_0803).
  Reduced riboflavin <=> Riboflavin. Reduced riboflavin + NADP+ <=> Riboflavin + NADPH + H+ (R05707, EC 1.5.1.41). Catalysed by NAD(P)H-flavin reductase: fre.
  D-Sorbitol <=> Sorbitol 6-phosphate. Protein N(pi)-phospho-L-histidine + D-Sorbitol <=> Protein histidine + Sorbitol 6-phosphate (R05820, EC 2.7.1.198). Catalysed by glucitol/sorbitol PTS system EIIA component: srlB (LF82_2171); glucitol/sorbitol PTS system EIIB component: srlE (LF82_2173); glucitol/sorbitol PTS system EIIC component: srlA (LF82_2170).
  Sorbitol 6-phosphate <=> Sorbose 1-phosphate. Sorbitol 6-phosphate + NADP+ <=> Sorbose 1-phosphate + NADPH + H+ (R03234, EC 1.1.1.-). Catalysed by L-sorbose 1-phosphate reductase: yggP (LF82_3190), LF82_632.
  Sorbitol 6-phosphate <=> D-Fructose 6-phosphate. Sorbitol 6-phosphate + NAD+ <=> D-Fructose 6-phosphate + NADH + H+ (R07133, EC 1.1.1.140). Catalysed by sorbitol-6-phosphate 2-dehydrogenase: srlD (LF82_2172), LF82_637.
  L-Allothreonine <=> Glycine. L-Allothreonine <=> Glycine + Acetaldehyde (R06171, EC 4.1.2.48). Catalysed by threonine aldolase: ltae.
  Quinate <=> 3-Dehydroquinate. Quinate + NADP+ <=> 3-Dehydroquinate + NADPH + H+ (R06846, EC 1.1.1.282). Catalysed by quinate/shikimate dehydrogenase: ydiB.
  (6Z,9Z,12Z)-Octadecatrienoic acid <=> Linoleate. Linoleate + 2 Reduced ferredoxin + Oxygen + 2 H+ <=> (6Z,9Z,12Z)-Octadecatrienoic acid + 2 Oxidized ferredoxin + 2 H2O (R07063, EC 1.14.19.46). Catalysed by sn-1 linoleoyl-lipid 6-desaturase: LF82_208.
  1-(1-Alkenyl)-sn-glycero-3-phosphoethanolamine <=> O-1-Alk-1-enyl-2-acyl-sn-glycero-3-phosphoethanolamine. O-1-Alk-1-enyl-2-acyl-sn-glycero-3-phosphoethanolamine + H2O <=> 1-(1-Alkenyl)-sn-glycero-3-phosphoethanolamine + Carboxylate (R07379, EC 3.1.1.4). Catalysed by phospholipase A1/A2: pldA.
  (R)-Lipoate <=> Lipoyl-AMP. ATP + (R)-Lipoate <=> Diphosphate + Lipoyl-AMP (R07770, EC 6.3.1.20). Catalysed by lipoate---protein ligase: lplA.
  4-Fluoromuconolactone <=> 2-Maleylacetate. 4-Fluoromuconolactone + H2O <=> 2-Maleylacetate + Hydrofluoric acid (R08121, EC 3.1.1.45). Catalysed by carboxymethylenebutenolidase: yghX, ysgA.
  N-Acetyl-D-galactosamine <=> N-Acetyl-D-galactosamine 6-phosphate. N-Acetyl-D-galactosamine + Protein N(pi)-phospho-L-histidine <=> N-Acetyl-D-galactosamine 6-phosphate + Protein histidine (R08366, EC 2.7.1.-). Catalysed by N-acetylgalactosamine PTS system EIIA component: LF82_514; N-acetylgalactosamine PTS system EIIB component: agaV (LF82_0051); N-acetylgalactosamine PTS system EIIC component: agaW (LF82_0052); N-acetylgalactosamine PTS system EIID component: LF82_513.
  N-Acetyl-D-galactosamine 6-phosphate <=> D-Galactosamine 6-phosphate. N-Acetyl-D-galactosamine 6-phosphate + H2O <=> D-Galactosamine 6-phosphate + Acetate (R05168, EC 3.5.1.-). Catalysed by N-acetylgalactosamine-6-phosphate deacetylase: LF82_515.
  D-Galactosamine <=> D-Galactosamine 6-phosphate. D-Galactosamine + Protein N(pi)-phospho-L-histidine <=> D-Galactosamine 6-phosphate + Protein histidine (R08367, EC 2.7.1.-). Catalysed by N-acetylgalactosamine PTS system EIIA component: LF82_514; galactosamine PTS system EIIB component: agaB (LF82_0045); galactosamine PTS system EIIC component: agac (LF82_0046); galactosamine PTS system EIID component: agad (LF82_0047).
  Reduced riboflavin <=> Riboflavin. Reduced riboflavin + NAD+ <=> Riboflavin + NADH + H+ (R09750, EC 1.5.1.41). Catalysed by NAD(P)H-flavin reductase: fre.
  Linamarin <=> Acetone cyanohydrin. Linamarin + H2O <=> Acetone cyanohydrin + beta-D-Glucose (R10040, EC 3.2.1.21). Catalysed by beta-glucosidase: bglX.
  Biotin sulfoxide <=> Biotin. Biotin sulfoxide + NADPH + H+ <=> Biotin + NADP+ + H2O (R10127, EC 1.-.-.-). Catalysed by biotin/methionine sulfoxide reductase: bisC (LF82_0240).
  Propane-1,2-diol <=> Hydroxyacetone. Propane-1,2-diol + NAD+ <=> Hydroxyacetone + NADH + H+ (R10717, EC 1.1.1.6). Catalysed by glycerol dehydrogenase: gldA, LF82_725.
  L-Allothreonine <=> L-2-Amino-3-oxobutanoic acid. L-Allothreonine + NADP+ <=> L-2-Amino-3-oxobutanoic acid + NADPH + H+ (R10851, EC 1.1.1.381). Catalysed by 3-hydroxy acid dehydrogenase / malonic semialdehyde reductase: ydfG.
  (S)-2-Aminobutanoate <=> 2-Oxobutanoate. (S)-2-Aminobutanoate + 2-Oxoglutarate <=> 2-Oxobutanoate + L-Glutamate (R10991, EC 2.6.1.42). Catalysed by branched-chain amino acid aminotransferase: ilvE.
  (S)-2-Aminobutanoate <=> gamma-L-Glutamyl-L-2-aminobutyrate. ATP + L-Glutamate + (S)-2-Aminobutanoate <=> ADP + Orthophosphate + gamma-L-Glutamyl-L-2-aminobutyrate (R10993, EC 6.3.2.2). Catalysed by glutamate---cysteine ligase: gshA.
  gamma-L-Glutamyl-L-2-aminobutyrate <=> Ophthalmate. ATP + gamma-L-Glutamyl-L-2-aminobutyrate + Glycine <=> ADP + Orthophosphate + Ophthalmate (R10994, EC 6.3.2.3). Catalysed by glutathione synthase: gshB.
  (R)-Lipoate <=> Enzyme N6-(lipoyl)lysine. ATP + (R)-Lipoate + [Lipoyl-carrier protein]-L-lysine <=> Protein N6-(lipoyl)lysine + AMP + Diphosphate (R11143, EC 6.3.1.20). Catalysed by lipoate---protein ligase: lplA.
  H. pylori KDO2-lipid IVA <=> Stearoyl-KDO2-lipid IVA. Octadecanoyl-[acyl-carrier protein] + H. pylori KDO2-lipid IVA <=> Stearoyl-KDO2-lipid IVA + Acyl-carrier protein (R12193, EC 2.3.1.-). Catalysed by Kdo2-lipid IVA lauroyltransferase/acyltransferase: lpxL.
  Acyl-[acyl-carrier protein] <=> Acyl phosphate. Acyl-[acyl-carrier protein] + Orthophosphate <=> Acyl phosphate + Acyl-carrier protein (R12240, EC 2.3.1.274). Catalysed by phosphate acyltransferase: plsX (LF82_1673).
  (R)-Lipoate <=> Lipoylprotein. ATP + (R)-Lipoate + Glycine cleavage system H <=> Lipoylprotein + AMP + Diphosphate (R12433, EC 6.3.1.20). Catalysed by lipoate---protein ligase: lplA.
  Dihydrolipoate <=> Dihydrolipoyl-AMP. ATP + Dihydrolipoate <=> Dihydrolipoyl-AMP + Diphosphate (R12434). Catalysed by lipoate---protein ligase: lplA.
  Daidzin <=> Daidzein. Daidzin + H2O <=> Daidzein + beta-D-Glucose (R13051, EC 3.2.1.21). Catalysed by beta-glucosidase: bglX.
  Triuret <=> 1-Carboxybiuret. Triuret + H2O <=> 1-Carboxybiuret + Ammonia (R13636, EC 3.5.2.-). Catalysed by triuret hydrolase: LF82_595.
  Acyl-[acyl-carrier protein] + Malonyl-[acyl-carrier protein] <=> 3-Oxoacyl-[acyl-carrier protein] + CO2 + Acyl-carrier protein (R02768, EC 2.3.1.179, 2.3.1.41). Catalysed by 3-oxoacyl-[acyl-carrier-protein] synthase I: fabB; 3-oxoacyl-[acyl-carrier-protein] synthase II: fabF.

Other genes on the map:
  ybgT (LF82_2617): Uncharacterized protein ybgT [K00424; EC 7.1.1.7]
  atpB (LF82_0192): ATP synthase a chain [K02108]
  atpF (LF82_0196): ATP synthase B chain [K02109]
  atpE (LF82_0195): ATP synthase C chain [K02110]
  atpA (LF82_0191): ATP synthase subunit alpha [K02111; EC 7.1.2.2, 7.2.2.1]
  atpD (LF82_0194): ATP synthase subunit beta [K02112; EC 7.1.2.2, 7.2.2.1]
  atpH (LF82_0198): ATP synthase delta chain [K02113]
  atpC (LF82_0193): ATP synthase epsilon chain [K02114]
  atpG (LF82_0197): ATP synthase gamma chain [K02115]
  cyoC (LF82_0406): Cytochrome o ubiquinol oxidase subunit 3 [K02299]
  cyoD (LF82_0407): Cytochrome o ubiquinol oxidase protein cyoD [K02300]
  fucU (LF82_0775): Fucose operon fucU protein [K02431; EC 5.1.3.29]
  nagB (LF82_1440): glucosamine-6-phosphate deaminase [K02564; EC 3.5.99.6]
  rfac (LF82_1847): Lipopolysaccharide heptosyltransferase 1 [K02841; EC 2.4.99.23]
  rfaF (LF82_1850): adP-heptose--LPS heptosyltransferase 2 [K02843; EC 2.4.99.24]
  rfaG (LF82_1851): Lipopolysaccharide core biosynthesis protein rfaG [K02844; EC 2.4.1.-]
  LF82_558: lipid A-core surface polymer ligase (EC 6---) [K02847; EC 2.4.99.26]
  rfaP (LF82_1853): Lipopolysaccharide core biosynthesis protein rfaP [K02848; EC 2.7.1.235]
  rfaQ (LF82_1854): Lipopolysaccharide core biosynthesis glycosyltransferase rfa [K02849; EC 2.4.99.25]
  LF82_561: Lipopolysaccharide core biosynthesis protein rfaY (EC 27--) [K02850; EC 2.7.1.-]
  LF82_563: Lipopolysaccharide1,3-galactosyltransferase (EC 24144) [K03275; EC 2.4.1.-]
  LF82_562: Lipopolysaccharide1,2-glucosyltransferase (EC 2 4158) [K03276; EC 2.4.1.-]
  torC (LF82_2285): Cytochrome c-type protein torC [K03532]
  torD (LF82_2286): chaperone protein torD [K03533]
  ftsI (LF82_0760): Peptidoglycan synthetase ftsI [K03587; EC 3.4.16.4]
  mtgA (LF82_1405): Monofunctional biosynthetic peptidoglycan [K03814; EC 2.4.99.28]
  ndh (LF82_1473): NadH dehydrogenase [K03885; EC 1.6.5.9]
  mrcB (LF82_1391): Penicillin-binding protein 1B [K05365; EC 2.4.99.28, 3.4.16.4]
  mrcA (LF82_1390): Penicillin-binding protein 1A [K05366; EC 2.4.99.28, 3.4.16.4]
  pbpC (LF82_1599): Penicillin-binding protein 1C [K05367; EC 2.4.99.28]
  mrdA (LF82_1392): Penicillin-binding protein 2 [K05515; EC 3.4.16.4]
  dacA (LF82_0429): Penicillin-binding protein 5 [K07258; EC 3.4.16.4]
  dacC (LF82_0431): Penicillin-binding protein 6 [K07258; EC 3.4.16.4]
  dacD (LF82_0432): Penicillin-binding protein 6B [K07258; EC 3.4.16.4]
  dacB (LF82_0430): Penicillin-binding protein 4 [K07259; EC 3.4.16.4, 3.4.21.-]
  torY (LF82_2290): Cytochrome c-type protein torY [K07821]
  yhbT (LF82_3248): Uncharacterized protein yhbT [K24843]
  LF82_484: ceramide reductase [K28561; EC 1.-.-.-]

Modules complete in this genome:
  Valine/isoleucine biosynthesis, pyruvate => valine / 2-oxobutanoate => isoleucine (M00019)
  Serine biosynthesis, glycerate-3P => serine (M00020)
  Cysteine biosynthesis, serine => cysteine (M00021)
  Shikimate pathway, phosphoenolpyruvate + erythrose-4P => chorismate (M00022)
  Tryptophan biosynthesis, chorismate => tryptophan (M00023)
  Phenylalanine biosynthesis, chorismate => phenylpyruvate => phenylalanine (M00024)
  Tyrosine biosynthesis, chorismate => HPP => tyrosine (M00025)
  GABA (gamma-Aminobutyrate) shunt (M00027)
  Riboflavin biosynthesis, plants and bacteria, GTP => riboflavin/FMN/FAD (M00125)
  Tetrahydrofolate biosynthesis, GTP => THF (M00126)
  Fumarate reductase, prokaryotes (M00150)
  C10-C20 isoprenoid biosynthesis, bacteria (M00364)
  Histidine biosynthesis, PRPP => histidine (M00026)
  Ornithine biosynthesis, glutamate => ornithine (M00028)
  Thiamine biosynthesis, prokaryotes, AIR (+ DXP/tyrosine) => TMP/TPP (M00127)
  De novo purine biosynthesis, PRPP + glutamine => IMP (M00048)
  Adenine ribonucleotide biosynthesis, IMP => ADP,ATP (M00049)
  Guanine ribonucleotide biosynthesis, IMP => GDP,GTP (M00050)
  De novo pyrimidine biosynthesis, glutamine (+ PRPP) => UMP (M00051)
  Pyrimidine ribonucleotide biosynthesis, UMP => UDP/UTP,CDP/CTP (M00052)
  Deoxyribonucleotide biosynthesis, ADP/GDP/CDP/UDP => dATP/dGTP/dCTP/dUTP (M00053)
  beta-Oxidation, acyl-CoA synthesis (M00086)
  Polyamine biosynthesis, arginine => agmatine => putrescine => spermidine (M00133)
  KDO2-lipid A biosynthesis, Raetz pathway, LpxL-LpxM type (M00060)
  Glucuronate degradation, glucuronate => pyruvate + glyceraldehyde-3P (M00061)
  CMP-KDO biosynthesis, ribulose-5P => CMP-KDO (M00063)
  ADP-LDmanHep biosynthesis, sedoheptulose-7P => ADP-LDmanHep (M00064)
  Cytochrome bd ubiquinol oxidase (M00153)
  NADH:quinone oxidoreductase, prokaryotes (M00144)
  Succinate dehydrogenase, prokaryotes (M00149)
  Citrate cycle, first carbon oxidation, oxaloacetate => 2-oxoglutarate (M00010)
  Citrate cycle, second carbon oxidation, 2-oxoglutarate => oxaloacetate (M00011)
  Glyoxylate cycle (M00012)
  Glycolysis, core module involving three-carbon compounds (M00002)
  Gluconeogenesis, oxaloacetate => fructose-6P (M00003)
  Pentose phosphate pathway (Pentose phosphate cycle) (M00004)
  PRPP biosynthesis, ribose-5P => PRPP (M00005)
  Pentose phosphate pathway, oxidative phase, glucose-6P => ribulose-5P (M00006)
  Glycolysis (Embden-Meyerhof pathway), glucose => pyruvate (M00001)
  NAD biosynthesis, aspartate => quinolinate => NAD (M00115)
  Menaquinone biosynthesis, chorismate (+ polyprenyl-PP) => menaquinol (M00116)
  Ubiquinone biosynthesis, prokaryotes, chorismate (+ polyprenyl-PP) => ubiquinol (M00117)
  Glutathione biosynthesis, glutamate => glutathione (M00118)
  Pantothenate biosynthesis, valine/L-aspartate => pantothenate (M00119)
  Pentose phosphate pathway, non-oxidative phase, fructose-6P => ribose-5P (M00007)
  Entner-Doudoroff pathway, glucose-6P => glyceraldehyde-3P + pyruvate (M00008)
  Citrate cycle (TCA cycle, Krebs cycle) (M00009)
  Proline biosynthesis, glutamate => proline (M00015)
  Lysine biosynthesis, succinyl-DAP pathway, aspartate => lysine (M00016)
  Methionine biosynthesis, aspartate => homoserine => methionine (M00017)
  Threonine biosynthesis, aspartate => homoserine => threonine (M00018)
  Coenzyme A biosynthesis, pantothenate => CoA (M00120)
  Heme biosynthesis, plants and bacteria, glutamate => heme (M00121)
  Biotin biosynthesis, pimeloyl-ACP/CoA => biotin (M00123)
  Pyridoxal phosphate biosynthesis, erythrose-4P => pyridoxal-P (M00124)
  C5 isoprenoid biosynthesis, non-mevalonate pathway (M00096)
  Assimilatory sulfate reduction, sulfate => H2S (M00176)
  UDP-Glc biosynthesis, Glc => UDP-Glc (M00549)
  Ascorbate degradation, ascorbate => D-xylulose-5P (M00550)
  Galactonate degradation, De Ley-Doudoroff pathway, galactonate => glycerate-3P (M00552)
  Betaine biosynthesis, choline => betaine (M00555)
  Glycine cleavage system (M00621)
  Galactose degradation, Leloir pathway, galactose => alpha-D-glucose-1P (M00632)
  Und-P-alpha-L-Ara4N biosynthesis, UDP-Glc => UDP-L-Ara4FN => Und-P-alpha-L-Ara4N (M00761)
  Cytochrome o ubiquinol oxidase (M00417)
  UDP-Gal biosynthesis, Gal => UDP-Gal (M00554)
  Dissimilatory nitrate reduction, nitrate => ammonia (M00530)
  Isoleucine biosynthesis, threonine => 2-oxobutanoate => isoleucine (M00570)
  Pimeloyl-ACP biosynthesis, BioC-BioH pathway, malonyl-ACP => pimeloyl-ACP (M00572)
  Galacturonate degradation, bacteria, galacturonate => pyruvate + glyceraldehyde-3P (M00631)
  F-type ATPase, prokaryotes and chloroplasts (M00157)
  Phosphate acetyltransferase-acetate kinase pathway, acetyl-CoA => acetate (M00579)
  Leucine biosynthesis, 2-oxoisovalerate => 2-oxoisocaproate (M00432)
  Fatty acid biosynthesis, initiation (M00082)
  Fatty acid biosynthesis, elongation (M00083)
  CAM (Crassulacean acid metabolism), dark (M00168)
  Pyruvate oxidation, pyruvate => acetyl-CoA (M00307)
  beta-Oxidation (M00087)
  Phosphatidylethanolamine (PE) biosynthesis, PA => PS => PE (M00093)
  Arginine biosynthesis, ornithine => arginine (M00844)
  Siroheme biosynthesis, glutamyl-tRNA => siroheme (M00846)
  Glycogen degradation, glycogen => glucose-6P (M00855)
  Glycogen biosynthesis, glucose-1P => glycogen/starch (M00854)
  Arginine succinyltransferase pathway, arginine => glutamate (M00879)
  Lipoic acid biosynthesis, plants and bacteria, octanoyl-ACP => dihydrolipoyl-E2/H (M00881)
  Molybdenum cofactor biosynthesis, GTP => molybdenum cofactor (M00880)
  Pyrimidine deoxyribonucleotide biosynthesis, UDP => dTTP (M00938)
  Pyrimidine degradation, uracil => 3-hydroxypropanoate (M00939)
  Proline degradation, proline => glutamate (M00970)
  Lysine degradation, bacteria, L-lysine => succinate (M00956)
  Guanine ribonucleotide degradation, GMP => Urate (M00959)
  UDP-GlcNAc biosynthesis, prokaryotes, Fru-6P => UDP-GlcNAc (M00909)
  Adenine ribonucleotide degradation, AMP => Urate (M00958)
  Thiamine salvage pathway, HMP/HET => TMP (M00899)
  Ubiquinone biosynthesis, O2-independent, prokaryotes, chorismate (+ polyprenyl-PP) => ubiquinol (M00989)
  UDP-MurNAc biosynthesis, Fru-6P => UDP-MurNAc (M00995)
  GDP-L-Fuc biosynthesis, GDP-Man => GDP-L-Fuc (M01016)
  PreQ1 biosynthesis, GTP => 7-Aminomethyl-7-deazaguanine (M00988)
  UDP-ManNAcA biosynthesis, UDP-GlcNAc => UDP-ManNAcA (M01014)
  dTDP-D-Fuc4NAc biosynthesis, Glc-1P => dTDP-D-Fuc4NAc (M01025)
  Methylcitrate cycle (M00982)
  GDP-Man biosynthesis, Fru-6P => GDP-Man (M01000)
